A KEGG organism pathway
Organism: Deinococcus actinosclerus (Prokaryotes > Bacteria > Deinococcota > Deinococcus)
Projected from a reference pathway through KEGG orthologs, so not all of it need apply to this organism.

Reaction sequence 1:
Step 1: alpha-D-Glucose => alpha-D-Glucose 6-phosphate. ATP + alpha-D-Glucose <=> ADP + alpha-D-Glucose 6-phosphate (R01786, EC 2.7.1.2). Catalysed by glucokinase: AUC44_00680. Alternatively: Polyphosphate + alpha-D-Glucose <=> Polyphosphate + alpha-D-Glucose 6-phosphate (R02189, EC 2.7.1.63). Catalysed by polyphosphate glucokinase: AUC44_06535.
Step 2: alpha-D-Glucose 6-phosphate <=> D-Fructose 6-phosphate (R13199, EC 5.3.1.9). Catalysed by glucose-6-phosphate isomerase: pgi (AUC44_11100).
Step 3: D-Fructose 6-phosphate => D-Fructose 1,6-bisphosphate. ATP + D-Fructose 6-phosphate <=> ADP + D-Fructose 1,6-bisphosphate (R00756, EC 2.7.1.11). Catalysed by 6-phosphofructokinase 1: AUC44_10310.
Step 4: D-Fructose 1,6-bisphosphate <=> Glycerone phosphate + D-Glyceraldehyde 3-phosphate (R01068, EC 4.1.2.13). Catalysed by fructose-bisphosphate aldolase, class II: kbaY (AUC44_01705).
Step 5: Glycerone phosphate <=> D-Glyceraldehyde 3-phosphate. D-Glyceraldehyde 3-phosphate <=> Glycerone phosphate (R01015, EC 5.3.1.1). Catalysed by triosephosphate isomerase (TIM): AUC44_07785.
Step 6: D-Glyceraldehyde 3-phosphate <=> 3-Phospho-D-glyceroyl phosphate. D-Glyceraldehyde 3-phosphate + Orthophosphate + NAD+ <=> 3-Phospho-D-glyceroyl phosphate + NADH + H+ (R01061, EC 1.2.1.12). Catalysed by glyceraldehyde 3-phosphate dehydrogenase (phosphorylating): AUC44_07800.
Step 7: 3-Phospho-D-glyceroyl phosphate <=> 3-Phospho-D-glycerate. ATP + 3-Phospho-D-glycerate <=> ADP + 3-Phospho-D-glyceroyl phosphate (R01512, EC 2.7.2.3). Catalysed by phosphoglycerate kinase: pgk (AUC44_07795).
Step 8: 3-Phospho-D-glycerate <=> 2-Phospho-D-glycerate. 2-Phospho-D-glycerate <=> 3-Phospho-D-glycerate (R01518, EC 5.4.2.11, 5.4.2.12). Catalysed by 2,3-bisphosphoglycerate-dependent phosphoglycerate mutase: AUC44_01280, AUC44_07065; 2,3-bisphosphoglycerate-dependent phosphoglycerate mutase: AUC44_04350, AUC44_08295; 2,3-bisphosphoglycerate-independent phosphoglycerate mutase: AUC44_01210.
Step 9: 2-Phospho-D-glycerate <=> Phosphoenolpyruvate. 2-Phospho-D-glycerate <=> Phosphoenolpyruvate + H2O (R00658, EC 4.2.1.11). Catalysed by enolase 1/2/3: eno (AUC44_00015).
Step 10: Phosphoenolpyruvate => Pyruvate. ATP + Pyruvate <=> ADP + Phosphoenolpyruvate (R00200, EC 2.7.1.40). Catalysed by pyruvate kinase: AUC44_00020.

Reaction sequence 2:
Step 1: 2-Oxoglutarate + Enzyme N6-(lipoyl)lysine => [Dihydrolipoyllysine-residue succinyltransferase] S-succinyldihydrolipoyllysine. 2-Oxoglutarate + Thiamin diphosphate <=> 3-Carboxy-1-hydroxypropyl-ThPP + CO2 (R00621, EC 1.2.4.2). Catalysed by 2-oxoglutarate dehydrogenase E1 component: sucA (AUC44_14440). Then: 3-Carboxy-1-hydroxypropyl-ThPP + Enzyme N6-(lipoyl)lysine <=> [Dihydrolipoyllysine-residue succinyltransferase] S-succinyldihydrolipoyllysine + Thiamin diphosphate (R03316, EC 1.2.4.2). Catalysed by 2-oxoglutarate dehydrogenase E1 component: sucA. Alternatively: 2-Oxoglutarate + Enzyme N6-(lipoyl)lysine <=> [Dihydrolipoyllysine-residue succinyltransferase] S-succinyldihydrolipoyllysine + CO2 (R01700, EC 1.2.4.2). Catalysed by 2-oxoglutarate dehydrogenase E1 component: sucA.
Step 2: [Dihydrolipoyllysine-residue succinyltransferase] S-succinyldihydrolipoyllysine => Succinyl-CoA + Enzyme N6-(dihydrolipoyl)lysine. Succinyl-CoA + Enzyme N6-(dihydrolipoyl)lysine <=> CoA + [Dihydrolipoyllysine-residue succinyltransferase] S-succinyldihydrolipoyllysine (R02570, EC 2.3.1.61). Catalysed by 2-oxoglutarate dehydrogenase E2 component (dihydrolipoamide succinyltransferase): AUC44_14445.
Step 3: Enzyme N6-(dihydrolipoyl)lysine => Enzyme N6-(lipoyl)lysine. Enzyme N6-(dihydrolipoyl)lysine + NAD+ <=> Enzyme N6-(lipoyl)lysine + NADH + H+ (R07618, EC 1.8.1.4). Catalysed by dihydrolipoyl dehydrogenase: AUC44_14960, AUC44_15135.
Step 4: Succinyl-CoA <=> Succinate. ATP + Succinate + CoA <=> ADP + Orthophosphate + Succinyl-CoA (R00405, EC 6.2.1.5). Catalysed by succinyl-CoA synthetase alpha subunit: AUC44_07935; succinyl-CoA synthetase beta subunit: sucC (AUC44_07940).
Step 5: Succinate <=> Fumarate. Quinone + Succinate <=> Hydroquinone + Fumarate (R02164, EC 1.3.5.1). Catalysed by succinate dehydrogenase flavoprotein subunit: AUC44_05800; succinate dehydrogenase iron-sulfur subunit: AUC44_05795; succinate dehydrogenase cytochrome b subunit: AUC44_05810; succinate dehydrogenase membrane anchor subunit: AUC44_05805.
Step 6: Fumarate <=> (S)-Malate. (S)-Malate <=> Fumarate + H2O (R01082, EC 4.2.1.2). Catalysed by fumarate hydratase, class II: fumC (AUC44_15955).
Step 7: (S)-Malate <=> Oxaloacetate. (S)-Malate + NAD+ <=> Oxaloacetate + NADH + H+ (R00342, EC 1.1.1.37). Catalysed by malate dehydrogenase: AUC44_03110.

Reaction sequence 3:
Step 1: Glycine + Lipoylprotein <=> [Protein]-S8-aminomethyldihydrolipoyllysine + CO2 (R03425, EC 1.4.4.2). Catalysed by glycine cleavage system P protein (glycine dehydrogenase): AUC44_12070.
Step 2: [Protein]-S8-aminomethyldihydrolipoyllysine + Tetrahydrofolate <=> Dihydrolipoylprotein + 5,10-Methylenetetrahydrofolate + Ammonia (R04125, EC 2.1.2.10). Catalysed by glycine cleavage system T protein (aminomethyltransferase): AUC44_12060.
Step 3: Dihydrolipoylprotein => Lipoylprotein. Dihydrolipoylprotein + NAD+ <=> Lipoylprotein + NADH + H+ (R03815, EC 1.8.1.4). Catalysed by dihydrolipoyl dehydrogenase: AUC44_14960, AUC44_15135.
Step 4: From the substrate of step 2: Glycine + Tetrahydrofolate => Ammonia + 5,10-Methylenetetrahydrofolate. Glycine + Tetrahydrofolate + NAD+ <=> 5,10-Methylenetetrahydrofolate + Ammonia + CO2 + NADH + H+ (R01221, EC 1.4.1.27). Catalysed by glycine cleavage system P protein (glycine dehydrogenase): AUC44_12070; dihydrolipoyl dehydrogenase: AUC44_14960, AUC44_15135; glycine cleavage system T protein (aminomethyltransferase): AUC44_12060; glycine cleavage system H protein: AUC44_12065.

Reaction sequence 4:
Step 1: Acetyl-CoA <=> Acetyl phosphate. Acetyl-CoA + Orthophosphate <=> CoA + Acetyl phosphate (R00230, EC 2.3.1.8). Catalysed by phosphate acetyltransferase: AUC44_15210.
Step 2: Acetyl phosphate <=> Acetate. ATP + Acetate <=> ADP + Acetyl phosphate (R00315, EC 2.7.2.1). Catalysed by acetate kinase: AUC44_15205.

Reaction sequence 5 (genes listed for only part of it):
Step 1: CO2 + D-Ribulose 1,5-bisphosphate => 3-Phospho-D-glycerate. Reaction R00024. No gene is listed for this step.
Step 2: 3-Phospho-D-glycerate <=> 3-Phospho-D-glyceroyl phosphate. Reaction R01512 (pgk), as in step 7 of reaction sequence 1.
Step 3: 3-Phospho-D-glyceroyl phosphate <=> D-Glyceraldehyde 3-phosphate. Reaction R01061 (AUC44_07800), as in step 6 of reaction sequence 1.
Step 4: D-Glyceraldehyde 3-phosphate <=> Glycerone phosphate. Reaction R01015 (AUC44_07785), as in step 5 of reaction sequence 1.
Step 5: D-Glyceraldehyde 3-phosphate + Glycerone phosphate <=> D-Fructose 1,6-bisphosphate. Reaction R01068 (kbaY), as in step 4 of reaction sequence 1.
Step 6: D-Fructose 1,6-bisphosphate => D-Fructose 6-phosphate. D-Fructose 1,6-bisphosphate + H2O <=> D-Fructose 6-phosphate + Orthophosphate (R00762, EC 3.1.3.11). Catalysed by fructose-1,6-bisphosphatase II: AUC44_03130.
Step 7: D-Fructose 6-phosphate + D-Glyceraldehyde 3-phosphate <=> D-Erythrose 4-phosphate + D-Xylulose 5-phosphate (R01067, EC 2.2.1.1). Catalysed by transketolase: AUC44_15630.
Step 8: D-Erythrose 4-phosphate + Glycerone phosphate => Sedoheptulose 1,7-bisphosphate. Sedoheptulose 1,7-bisphosphate <=> Glycerone phosphate + D-Erythrose 4-phosphate (R01829, EC 4.1.2.13). Catalysed by fructose-bisphosphate aldolase, class II: kbaY.
Step 9: From the product of step 7: D-Erythrose 4-phosphate + D-Fructose 6-phosphate <=> Sedoheptulose 7-phosphate + D-Glyceraldehyde 3-phosphate. Reaction R08575. No gene is listed for this step.
Step 10: From the product of step 8: Sedoheptulose 1,7-bisphosphate => Sedoheptulose 7-phosphate. Reaction R01845. No gene is listed for this step.
Step 11: Sedoheptulose 7-phosphate + D-Glyceraldehyde 3-phosphate <=> D-Ribose 5-phosphate + D-Xylulose 5-phosphate (R01641, EC 2.2.1.1). Catalysed by transketolase: AUC44_15630.
Step 12: D-Ribose 5-phosphate <=> D-Ribulose 5-phosphate (R01056, EC 5.3.1.6). Catalysed by ribose 5-phosphate isomerase A: AUC44_06260.
Step 13: From the product of step 11: D-Xylulose 5-phosphate <=> D-Ribulose 5-phosphate. D-Ribulose 5-phosphate <=> D-Xylulose 5-phosphate (R01529, EC 5.1.3.1). Catalysed by ribulose-phosphate 3-epimerase: AUC44_10615.
Step 14: D-Ribulose 5-phosphate => D-Ribulose 1,5-bisphosphate. Reaction R01523. No gene is listed for this step.

Reaction sequence 6 (genes listed for only part of it):
Step 1: beta-D-Glucose 6-phosphate => D-Glucono-1,5-lactone 6-phosphate. beta-D-Glucose 6-phosphate + NADP+ <=> D-Glucono-1,5-lactone 6-phosphate + NADPH + H+ (R02736, EC 1.1.1.363, 1.1.1.49). Catalysed by glucose-6-phosphate 1-dehydrogenase: AUC44_06165. Alternatively: beta-D-Glucose 6-phosphate + NAD+ <=> D-Glucono-1,5-lactone 6-phosphate + NADH + H+ (R10907, EC 1.1.1.363). Catalysed by glucose-6-phosphate 1-dehydrogenase: AUC44_06165.
Step 2: D-Glucono-1,5-lactone 6-phosphate => 6-Phospho-D-gluconate. Reaction R02035. No gene is listed for this step.
Step 3: 6-Phospho-D-gluconate => D-Ribulose 5-phosphate. 6-Phospho-D-gluconate + NADP+ <=> D-Ribulose 5-phosphate + CO2 + NADPH + H+ (R01528, EC 1.1.1.44). Catalysed by 6-phosphogluconate dehydrogenase: AUC44_02940, AUC44_06170. Alternatively: 6-Phospho-D-gluconate + NAD+ <=> D-Ribulose 5-phosphate + CO2 + NADH + H+ (R10221, EC 1.1.1.343). Catalysed by 6-phosphogluconate dehydrogenase: AUC44_02940, AUC44_06170.
Step 4: D-Ribulose 5-phosphate <=> D-Xylulose 5-phosphate. Reaction R01529 (AUC44_10615), as in step 13 of reaction sequence 5.
Step 5: From the product of step 3: D-Ribulose 5-phosphate <=> D-Ribose 5-phosphate. Reaction R01056 (AUC44_06260), as in step 12 of reaction sequence 5.
Step 6: D-Ribose 5-phosphate + D-Xylulose 5-phosphate <=> Sedoheptulose 7-phosphate + D-Glyceraldehyde 3-phosphate. Reaction R01641 (AUC44_15630), as in step 11 of reaction sequence 5.
Step 7: Sedoheptulose 7-phosphate + D-Glyceraldehyde 3-phosphate <=> D-Erythrose 4-phosphate + D-Fructose 6-phosphate. Reaction R08575. No gene is listed for this step.
Step 8: D-Erythrose 4-phosphate + D-Xylulose 5-phosphate <=> D-Fructose 6-phosphate + D-Glyceraldehyde 3-phosphate. Reaction R01067 (AUC44_15630), as in step 7 of reaction sequence 5.
Step 9: D-Fructose 6-phosphate <=> alpha-D-Glucose 6-phosphate. Reaction R13199 (pgi), as in step 2 of reaction sequence 1.
Step 10: alpha-D-Glucose 6-phosphate <=> beta-D-Glucose 6-phosphate (R02739, EC 5.3.1.9). Catalysed by glucose-6-phosphate isomerase: pgi.

Reaction sequence 7 (genes listed for only part of it):
Step 1: Acetyl-CoA + Oxaloacetate <=> Citrate. Citrate + CoA <=> Acetyl-CoA + H2O + Oxaloacetate (R00351, EC 2.3.3.1, 2.3.3.3, 2.3.3.5). Catalysed by citrate synthase: AUC44_00420; 2-methylcitrate synthase: AUC44_03855; citrate (Re)-synthase: AUC44_00415.
Step 2: Citrate => Isocitrate. Reaction R01325 then R01900 or R01324. No gene is listed for this step.
Step 3: Isocitrate => 2-Oxoglutarate. Isocitrate + NADP+ <=> Oxalosuccinate + NADPH + H+ (R01899, EC 1.1.1.42). Catalysed by isocitrate dehydrogenase: AUC44_05125, AUC44_07480. Then: Oxalosuccinate <=> 2-Oxoglutarate + CO2 (R00268, EC 1.1.1.42). Catalysed by isocitrate dehydrogenase: AUC44_05125, AUC44_07480. Alternatively: Isocitrate + NADP+ <=> 2-Oxoglutarate + CO2 + NADPH + H+ (R00267, EC 1.1.1.42). Catalysed by isocitrate dehydrogenase: AUC44_05125, AUC44_07480.
Step 4: 2-Oxoglutarate + Enzyme N6-(lipoyl)lysine => [Dihydrolipoyllysine-residue succinyltransferase] S-succinyldihydrolipoyllysine. Reaction R00621 (sucA), as in step 1 of reaction sequence 2. Then: Reaction R03316 (sucA), as in step 1 of reaction sequence 2. Alternatively: Reaction R01700 (sucA), as in step 1 of reaction sequence 2.
Step 5: [Dihydrolipoyllysine-residue succinyltransferase] S-succinyldihydrolipoyllysine => Succinyl-CoA + Enzyme N6-(dihydrolipoyl)lysine. Reaction R02570 (AUC44_14445), as in step 2 of reaction sequence 2.
Step 6: Enzyme N6-(dihydrolipoyl)lysine => Enzyme N6-(lipoyl)lysine. Reaction R07618 (AUC44_14960, AUC44_15135), as in step 3 of reaction sequence 2.
Step 7: Succinyl-CoA <=> Succinate. Reaction R00405 (AUC44_07935, sucC), as in step 4 of reaction sequence 2.
Step 8: Succinate <=> Fumarate. Reaction R02164 (AUC44_05800, AUC44_05795, AUC44_05810, AUC44_05805), as in step 5 of reaction sequence 2.
Step 9: Fumarate <=> (S)-Malate. Reaction R01082 (fumC), as in step 6 of reaction sequence 2.
Step 10: (S)-Malate <=> Oxaloacetate. Reaction R00342 (AUC44_03110), as in step 7 of reaction sequence 2.

Reaction sequence 8 (genes listed for only part of it):
Step 1: D-Ribulose 1,5-bisphosphate => 2-Phosphoglycolate + 3-Phospho-D-glycerate. Reaction R03140. No gene is listed for this step.
Step 2: 2-Phosphoglycolate => Glycolate. Reaction R01334. No gene is listed for this step.
Step 3: Glycolate + Oxygen => Glyoxylate + Hydrogen peroxide. Reaction R00475. No gene is listed for this step.
Step 4: Hydrogen peroxide => Oxygen. 2 Hydrogen peroxide <=> Oxygen + 2 H2O (R00009, EC 1.11.1.6). Catalysed by catalase: AUC44_03675.
Step 5: From the product of step 3: Glyoxylate + L-Glutamate => 2-Oxoglutarate + Glycine. Glycine + 2-Oxoglutarate <=> Glyoxylate + L-Glutamate (R00372, EC 2.6.1.44). Catalysed by alanine-glyoxylate transaminase / serine-glyoxylate transaminase / serine-pyruvate transaminase: AUC44_07880.
- Alternative to step 5: Glyoxylate => Glycine. L-Alanine + Glyoxylate <=> Pyruvate + Glycine (R00369, EC 2.6.1.44). Catalysed by alanine-glyoxylate transaminase / serine-glyoxylate transaminase / serine-pyruvate transaminase: AUC44_07880.
Step 6: Glycine => L-Serine. 5,10-Methylenetetrahydrofolate + Glycine + H2O <=> Tetrahydrofolate + L-Serine (R00945, EC 2.1.2.1). Catalysed by glycine hydroxymethyltransferase: glyA (AUC44_02450).
Step 7: L-Serine + Glyoxylate <=> Hydroxypyruvate + Glycine (R00588, EC 2.6.1.45). Catalysed by alanine-glyoxylate transaminase / serine-glyoxylate transaminase / serine-pyruvate transaminase: AUC44_07880.
Step 8: Hydroxypyruvate => D-Glycerate. Reaction R01388 or R01392. No gene is listed for this step.
Step 9: D-Glycerate => 3-Phospho-D-glycerate. Reaction R01514. No gene is listed for this step.
Step 10: From the product of step 7: Glycine => Ammonia. Reaction R01221 (AUC44_12070, AUC44_14960, AUC44_15135, AUC44_12060, AUC44_12065), as in step 4 of reaction sequence 3.

Reaction sequence 9 (genes listed for only part of it):
Step 1: Phosphoenolpyruvate => Oxaloacetate. Orthophosphate + Oxaloacetate <=> H2O + Phosphoenolpyruvate + CO2 (R00345, EC 4.1.1.31). Catalysed by phosphoenolpyruvate carboxylase: AUC44_11925.
Step 2: Oxaloacetate <=> L-Aspartate. Reaction R00355. No gene is listed for this step.
Step 3: L-Aspartate <=> Oxaloacetate. Reaction R00355. No gene is listed for this step.
Step 4: Oxaloacetate => Phosphoenolpyruvate. ATP + Oxaloacetate <=> ADP + Phosphoenolpyruvate + CO2 (R00341, EC 4.1.1.49). Catalysed by phosphoenolpyruvate carboxykinase (ATP): AUC44_08710.

Reaction sequence 10 (genes listed for only part of it):
Step 1: Propanoyl-CoA => (S)-Methylmalonyl-CoA. Reaction R01859. No gene is listed for this step.
Step 2: (S)-Methylmalonyl-CoA => (R)-Methylmalonyl-CoA. (R)-Methylmalonyl-CoA <=> (S)-Methylmalonyl-CoA (R02765, EC 5.1.99.1). Catalysed by methylmalonyl-CoA/ethylmalonyl-CoA epimerase: AUC44_06470.
Step 3: (R)-Methylmalonyl-CoA <=> Succinyl-CoA (R00833, EC 5.4.99.2). Catalysed by methylmalonyl-CoA mutase: AUC44_10625; methylmalonyl-CoA mutase, N-terminal domain: AUC44_06930; methylmalonyl-CoA mutase, C-terminal domain: AUC44_11810.

Further reactions:
- Acetyl-CoA => Malonyl-CoA. ATP + Acetyl-CoA + HCO3- <=> ADP + Orthophosphate + Malonyl-CoA (R00742, EC 6.4.1.2). Catalysed by acetyl-CoA carboxylase, biotin carboxylase subunit: AUC44_13230; acetyl-CoA carboxylase carboxyl transferase subunit alpha: AUC44_14790; acetyl-CoA carboxylase carboxyl transferase subunit beta: AUC44_14795; acetyl-CoA carboxylase biotin carboxyl carrier protein: AUC44_13225.
- Crotonoyl-CoA <=> (S)-3-Hydroxybutanoyl-CoA. (S)-3-Hydroxybutanoyl-CoA <=> Crotonoyl-CoA + H2O (R03026, EC 4.2.1.150). Catalysed by short-chain-enoyl-CoA hydratase: AUC44_04910.
- (S)-3-Hydroxybutanoyl-CoA <=> Acetoacetyl-CoA. (S)-3-Hydroxybutanoyl-CoA + NAD+ <=> Acetoacetyl-CoA + NADH + H+ (R01975, EC 1.1.1.35). Catalysed by 3-hydroxyacyl-CoA dehydrogenase: AUC44_10100, AUC44_11240.
- Acetoacetyl-CoA <=> Acetyl-CoA. 2 Acetyl-CoA <=> CoA + Acetoacetyl-CoA (R00238, EC 2.3.1.16, 2.3.1.9). Catalysed by acetyl-CoA C-acetyltransferase: AUC44_04045, AUC44_09365, AUC44_10080.
- Pyruvate => Phosphoenolpyruvate. ATP + Pyruvate + H2O <=> AMP + Phosphoenolpyruvate + Orthophosphate (R00199, EC 2.7.9.2). Catalysed by pyruvate, water dikinase: AUC44_11150.
- (2S)-Ethylmalonyl-CoA <=> (2R)-Ethylmalonyl-CoA (R09979, EC 5.1.99.1). Catalysed by methylmalonyl-CoA/ethylmalonyl-CoA epimerase: AUC44_06470.
- L-Malyl-CoA => (S)-Malate. L-Malyl-CoA + H2O <=> (S)-Malate + CoA (R10612, EC 3.1.2.30). Catalysed by (3S)-malyl-CoA thioesterase: AUC44_01395.
- (S)-Malate <=> Pyruvate. (S)-Malate + NAD+ <=> Pyruvate + CO2 + NADH + H+ (R00214, EC 1.1.1.38). Catalysed by malate dehydrogenase (oxaloacetate-decarboxylating): AUC44_02505.
- Acetate => Acetyl-CoA. ATP + Acetate + CoA <=> AMP + Diphosphate + Acetyl-CoA (R00235, EC 6.2.1.1). Catalysed by acetyl-CoA synthetase: AUC44_03350, AUC44_13245, AUC44_15235.
- 10-Formyltetrahydrofolate => 5,10-Methenyltetrahydrofolate. 5,10-Methenyltetrahydrofolate + H2O <=> 10-Formyltetrahydrofolate + H+ (R01655, EC 3.5.4.9). Catalysed by methylenetetrahydrofolate dehydrogenase (NADP+) / methenyltetrahydrofolate cyclohydrolase: AUC44_09625.
- 5,10-Methenyltetrahydrofolate => 5,10-Methylenetetrahydrofolate. 5,10-Methylenetetrahydrofolate + NADP+ <=> 5,10-Methenyltetrahydrofolate + NADPH (R01220, EC 1.5.1.5). Catalysed by methylenetetrahydrofolate dehydrogenase (NADP+) / methenyltetrahydrofolate cyclohydrolase: AUC44_09625.
- 3-Phospho-D-glycerate => 3-Phosphonooxypyruvate. 3-Phospho-D-glycerate + NAD+ <=> 3-Phosphonooxypyruvate + NADH + H+ (R01513, EC 1.1.1.95). Catalysed by D-3-phosphoglycerate dehydrogenase / 2-oxoglutarate reductase: AUC44_09155.
- O-Acetyl-L-serine + Hydrogen sulfide => L-Cysteine. O-Acetyl-L-serine + Hydrogen sulfide <=> L-Cysteine + Acetate (R00897, EC 2.5.1.47). Catalysed by cysteine synthase: AUC44_10695.
- D-Ribose 5-phosphate <=> 5-Phospho-alpha-D-ribose 1-diphosphate. ATP + D-Ribose 5-phosphate <=> AMP + 5-Phospho-alpha-D-ribose 1-diphosphate (R01049, EC 2.7.6.1). Catalysed by ribose-phosphate pyrophosphokinase: AUC44_04000.
- 2-Oxoglutarate <=> L-Glutamate. L-Glutamate + NADP+ + H2O <=> 2-Oxoglutarate + Ammonia + NADPH + H+ (R00248, EC 1.4.1.3). Catalysed by glutamate dehydrogenase (NAD(P)+): AUC44_01755, AUC44_01760.
- Pyruvate => Acetyl-CoA. Pyruvate + CoA + NAD+ <=> Acetyl-CoA + CO2 + NADH + H+ (R00209, EC 1.2.1.104). Catalysed by pyruvate dehydrogenase E1 component subunit alpha: AUC44_12825; pyruvate dehydrogenase E1 component subunit beta: AUC44_12830; pyruvate dehydrogenase E1 component: AUC44_02735; dihydrolipoyl dehydrogenase: AUC44_14960, AUC44_15135; pyruvate dehydrogenase E2 component (dihydrolipoyllysine-residue acetyltransferase): AUC44_02740.
- (S)-3-Hydroxybutanoyl-CoA <=> Acetoacetyl-CoA. (S)-3-Hydroxybutanoyl-CoA + NADP+ <=> Acetoacetyl-CoA + NADPH + H+ (R01976, EC 1.1.1.157). Catalysed by 3-hydroxybutyryl-CoA dehydrogenase: AUC44_09350.
- 2-Oxoglutarate => Succinyl-CoA. 2-Oxoglutarate + CoA + NAD+ <=> Succinyl-CoA + CO2 + NADH + H+ (R08549, EC 1.2.1.105). Catalysed by 2-oxoglutarate dehydrogenase E1 component: sucA; dihydrolipoyl dehydrogenase: AUC44_14960, AUC44_15135; 2-oxoglutarate dehydrogenase E2 component (dihydrolipoamide succinyltransferase): AUC44_14445.
- alpha-D-Glucose 6-phosphate <=> beta-D-Fructose 6-phosphate (R02740, EC 5.3.1.9). Catalysed by glucose-6-phosphate isomerase: pgi.
- L-Serine => Ammonia + Pyruvate. L-Serine <=> Pyruvate + Ammonia (R00220, EC 4.3.1.17, 4.3.1.19). Catalysed by L-serine dehydratase: AUC44_08290, AUC44_08345; threonine dehydratase: AUC44_00565.
- Formate => CO2. Formate + NAD+ <=> H+ + CO2 + NADH (R00519, EC 1.17.1.9). Catalysed by formate dehydrogenase major subunit: AUC44_07245.
- D-Gluconic acid => 6-Phospho-D-gluconate. ATP + D-Gluconic acid <=> ADP + 6-Phospho-D-gluconate (R01737, EC 2.7.1.12). Catalysed by gluconokinase: AUC44_10240.
- D-Glucono-1,5-lactone => D-Gluconic acid. D-Glucono-1,5-lactone + H2O <=> D-Gluconic acid (R01519, EC 3.1.1.17). Catalysed by gluconolactonase: AUC44_14435.

This pathway is Carbon metabolism - Deinococcus actinosclerus.
KEGG pathway dab01200
Class: Pathway map

Modules complete in this genome:
- Citrate cycle, second carbon oxidation, 2-oxoglutarate => oxaloacetate (M00011)
- Glycolysis, core module involving three-carbon compounds (M00002)
- PRPP biosynthesis, ribose-5P => PRPP (M00005)
- Glycolysis (Embden-Meyerhof pathway), glucose => pyruvate (M00001)
- Glycine cleavage system (M00621)
- Phosphate acetyltransferase-acetate kinase pathway, acetyl-CoA => acetate (M00579)
- CAM (Crassulacean acid metabolism), dark (M00168)
- Pyruvate oxidation, pyruvate => acetyl-CoA (M00307)
